EMBL GEMs Mucispirillum schaedleri ASF457: Glycerophospholipid metabolism
Organism: Mucispirillum schaedleri ASF457
134 reactions and 14 genes.
The model file names no subsystems; reactions are grouped by the subsystem or pathway that their identifiers have in BiGG, VMH, KEGG or MetaCyc, so a group may be only a fragment of its pathway.

- Dodecanoyl-ACP (n-C12:0ACP) + H+ + Phosphate => Acyl carrier protein + Dodecanoly-phosphate (n-C12:0) in the cytosol. Acyl-(acyl carrier protein):phosphate acyltransferase (C12:0), encoded by WP_051350758.1.
- Dodecanoly-phosphate (n-C12:0) + Glycerol 3-phosphate => 1-dodecanoyl-sn-glycerol 3-phosphate + H+ + Phosphate in the cytosol. Acyl-phosphate:glycerol-3-phosphate acyltransferase (C12:0), encoded by WP_023276716.1.
- 1-dodecanoyl-sn-glycerol 3-phosphate + Dodecanoyl-ACP (n-C12:0ACP) => Acyl carrier protein + 1,2-didodecanoyl-sn-glycerol 3-phosphate in the cytosol. 1-tetradecanoyl-sn-glycerol 3-phosphate O-acyltransferase (n-C12:0) (EC 2.3.1.51), encoded by WP_023276175.1.
- CTP + H+ + 1,2-didodecanoyl-sn-glycerol 3-phosphate => CDP-1,2-didodecanoylglycerol + Diphosphate in the cytosol. CDP-diacylglycerol synthetase (n-C12:0) (EC 2.7.7.41), encoded by WP_023274990.1 or WP_023275494.1.
- CDP-1,2-didodecanoylglycerol + Glycerol 3-phosphate => CMP + H+ + Phosphatidylglycerophosphate (didodecanoyl, n-C12:0) in the cytosol. Phosphatidylglycerol synthase (n-C12:0) (EC 2.7.8.5), encoded by WP_023276717.1.
- H2O + Phosphatidylglycerophosphate (didodecanoyl, n-C12:0) => Phosphatidylglycerol (didodecanoyl, n-C12:0) + Phosphate in the cytosol. Phosphatidylglycerol phosphate phosphatase (n-C14:0) (EC 3.1.3.27), encoded by WP_023275363.1.
- CDP-1,2-didodecanoylglycerol + L-Serine => CMP + H+ + Phosphatidylserine (didodecanoyl, n-C12:0) in the cytosol. Phosphatidylserine syntase (n-C12:0) (EC 2.7.8.8), encoded by WP_040636776.1.
- H+ + Phosphatidylserine (didodecanoyl, n-C12:0) => CO2 + Phosphatidylethanolamine (didodecanoyl, n-C12:0) in the cytosol. Phosphatidylserine decarboxylase (n-C12:0) (EC 4.1.1.65), encoded by WP_023275584.1.
- H+ + Myristoyl-ACP (n-C14:0ACP) + Phosphate => Acyl carrier protein + Tetradecanoyl-phosphate (n-C14:0) in the cytosol. Acyl-(acyl carrier protein):phosphate acyltransferase (C14:0), encoded by WP_051350758.1.
- Glycerol 3-phosphate + Tetradecanoyl-phosphate (n-C14:0) => 1-tetradecanoyl-sn-glycerol 3-phosphate + H+ + Phosphate in the cytosol. Acyl-phosphate:glycerol-3-phosphate acyltransferase (C14:0), encoded by WP_023276716.1.
- 1-tetradecanoyl-sn-glycerol 3-phosphate + Myristoyl-ACP (n-C14:0ACP) => Acyl carrier protein + 1,2-ditetradecanoyl-sn-glycerol 3-phosphate in the cytosol. 1-tetradecanoyl-sn-glycerol 3-phosphate O-acyltransferase (n-C14:0) (EC 2.3.1.51), encoded by WP_023276175.1.
- CTP + H+ + 1,2-ditetradecanoyl-sn-glycerol 3-phosphate => CDP-1,2-ditetradecanoylglycerol + Diphosphate in the cytosol. CDP-diacylglycerol synthetase (n-C14:0) (EC 2.7.7.41), encoded by WP_023274990.1 or WP_023275494.1.
- CDP-1,2-ditetradecanoylglycerol + Glycerol 3-phosphate => CMP + H+ + Phosphatidylglycerophosphate (ditetradecanoyl, n-C14:0) in the cytosol. Phosphatidylglycerol synthase (n-C14:0), encoded by WP_023276717.1.
- H2O + Phosphatidylglycerophosphate (ditetradecanoyl, n-C14:0) => Phosphatidylglycerol (ditetradecanoyl, n-C14:0) + Phosphate in the cytosol. Phosphatidylglycerol phosphate phosphatase (n-C14:0), encoded by WP_023275363.1.
- CDP-1,2-ditetradecanoylglycerol + L-Serine => CMP + H+ + Phosphatidylserine (ditetradecanoyl, n-C14:0) in the cytosol. Phosphatidylserine syntase (n-C14:0), encoded by WP_040636776.1.
- H+ + Phosphatidylserine (ditetradecanoyl, n-C14:0) => CO2 + Phosphatidylethanolamine (ditetradecanoyl, n-C14:0) in the cytosol. Phosphatidylserine decarboxylase (n-C14:0), encoded by WP_023275584.1.
- H+ + Phosphate + Cis-tetradec-7-enoyl-[acyl-carrier protein] (n-C14:1) => Acyl carrier protein + Tetradecanoyl-phosphate (n-C14:1) in the cytosol. Acyl-(acyl carrier protein):phosphate acyltransferase (C14:1), encoded by WP_051350758.1.
- Glycerol 3-phosphate + Tetradecanoyl-phosphate (n-C14:1) => 1-tetradec-7-enoyl-sn-glycerol 3-phosphate + H+ + Phosphate in the cytosol. Acyl-phosphate:glycerol-3-phosphate acyltransferase (C14:1), encoded by WP_023276716.1.
- 1-tetradec-7-enoyl-sn-glycerol 3-phosphate + Cis-tetradec-7-enoyl-[acyl-carrier protein] (n-C14:1) => Acyl carrier protein + 1,2-ditetradec-7-enoyl-sn-glycerol 3-phosphate in the cytosol. 1-tetradec-7-enoyl-sn-glycerol 3-phosphate O-acyltransferase (n-C14:1) (EC 2.3.1.51), encoded by WP_023276175.1.
- CTP + H+ + 1,2-ditetradec-7-enoyl-sn-glycerol 3-phosphate => CDP-1,2-ditetradec-7-enoylglycerol + Diphosphate in the cytosol. CDP-diacylglycerol synthetase (n-C14:1) (EC 2.7.7.41), encoded by WP_023275494.1.
- CDP-1,2-ditetradec-7-enoylglycerol + Glycerol 3-phosphate => CMP + H+ + Phosphatidylglycerophosphate (ditetradec-7-enoyl, n-C14:1) in the cytosol. Phosphatidylglycerol synthase (n-C14:1), no gene assigned.
- H2O + Phosphatidylglycerophosphate (ditetradec-7-enoyl, n-C14:1) => Phosphatidylglycerol (ditetradec-7-enoyl, n-C14:1) + Phosphate in the cytosol. Phosphatidylglycerol phosphate phosphatase (n-C14:1), encoded by WP_023275363.1.
- CDP-1,2-ditetradec-7-enoylglycerol + L-Serine => CMP + H+ + Phosphatidylserine (ditetradec-7-enoyl, n-C14:1) in the cytosol. Phosphatidylserine syntase (n-C14:1), encoded by WP_040636776.1.
- H+ + Phosphatidylserine (ditetradec-7-enoyl, n-C14:1) => CO2 + Phosphatidylethanolamine (ditetradec-7-enoyl, n-C14:1) in the cytosol. Phosphatidylserine decarboxylase (n-C14:1), encoded by WP_023275584.1.
- H+ + Palmitoyl-ACP (n-C16:0ACP) + Phosphate => Acyl carrier protein + Hexadecanoyl-phosphate (n-C16:0) in the cytosol. Acyl-(acyl carrier protein):phosphate acyltransferase (C16:0), encoded by WP_051350758.1.
- Glycerol 3-phosphate + Hexadecanoyl-phosphate (n-C16:0) => 1-hexadecanoyl-sn-glycerol 3-phosphate + H+ + Phosphate in the cytosol. Acyl-phosphate:glycerol-3-phosphate acyltransferase (C16:0), encoded by WP_023276716.1.
- 1-hexadecanoyl-sn-glycerol 3-phosphate + Palmitoyl-ACP (n-C16:0ACP) => Acyl carrier protein + 1,2-dihexadecanoyl-sn-glycerol 3-phosphate in the cytosol. 1-hexadecanoyl-sn-glycerol 3-phosphate O-acyltransferase (n-C16:0) (EC 2.3.1.51), encoded by WP_023276175.1.
- CTP + H+ + 1,2-dihexadecanoyl-sn-glycerol 3-phosphate => CDP-1,2-dihexadecanoylglycerol + Diphosphate in the cytosol. CDP-diacylglycerol synthetase (n-C16:0) (EC 2.7.7.41), encoded by WP_023274990.1 or WP_023275494.1.
- CDP-1,2-dihexadecanoylglycerol + Glycerol 3-phosphate => CMP + H+ + Phosphatidylglycerophosphate (dihexadecanoyl, n-C16:0) in the cytosol. Phosphatidylglycerol synthase (n-C16:0) (EC 2.7.8.5), encoded by WP_023276717.1.
- H2O + Phosphatidylglycerophosphate (dihexadecanoyl, n-C16:0) => Phosphatidylglycerol (dihexadecanoyl, n-C16:0) + Phosphate in the cytosol. Phosphatidylglycerol phosphate phosphatase (n-C16:0) (EC 3.1.3.27), encoded by WP_023275363.1.
- CDP-1,2-dihexadecanoylglycerol + L-Serine => CMP + H+ + Phosphatidylserine (dihexadecanoyl, n-C16:0) in the cytosol. Phosphatidylserine syntase (n-C16:0) (EC 2.7.8.8), encoded by WP_040636776.1.
- H+ + Phosphatidylserine (dihexadecanoyl, n-C16:0) => CO2 + Phosphatidylethanolamine (dihexadecanoyl, n-C16:0) in the cytosol. Phosphatidylserine decarboxylase (n-C16:0) (EC 4.1.1.65), encoded by WP_023275584.1.
- H+ + Cis-hexadec-9-enoyl-[acyl-carrier protein] (n-C16:1) + Phosphate => Acyl carrier protein + Hexadecanoyl-phosphate (n-C16:1) in the cytosol. Acyl-(acyl carrier protein):phosphate acyltransferase (C16:1), encoded by WP_051350758.1.
- Glycerol 3-phosphate + Hexadecanoyl-phosphate (n-C16:1) => 1-hexadec-9-enoyl-sn-glycerol 3-phosphate + H+ + Phosphate in the cytosol. Acyl-phosphate:glycerol-3-phosphate acyltransferase (C16:1), encoded by WP_023276716.1.
- 1-hexadec-9-enoyl-sn-glycerol 3-phosphate + Cis-hexadec-9-enoyl-[acyl-carrier protein] (n-C16:1) => Acyl carrier protein + 1,2-dihexadec-9-enoyl-sn-glycerol 3-phosphate in the cytosol. 1-hexadec-7-enoyl-sn-glycerol 3-phosphate O-acyltransferase (n-C16:1) (EC 2.3.1.51), encoded by WP_023276175.1.
- CTP + H+ + 1,2-dihexadec-9-enoyl-sn-glycerol 3-phosphate => CDP-1,2-dihexadec-9-enoylglycerol + Diphosphate in the cytosol. CDP-diacylglycerol synthetase (n-C16:1) (EC 2.7.7.41), encoded by WP_023274990.1 or WP_023275494.1.
- CDP-1,2-dihexadec-9-enoylglycerol + Glycerol 3-phosphate => CMP + H+ + Phosphatidylglycerophosphate (dihexadec-9-enoyl, n-C16:1) in the cytosol. Phosphatidylglycerol synthase (n-C16:1) (EC 2.7.8.5), encoded by WP_023276717.1.
- H2O + Phosphatidylglycerophosphate (dihexadec-9-enoyl, n-C16:1) => Phosphatidylglycerol (dihexadec-9-enoyl, n-C16:1) + Phosphate in the cytosol. Phosphatidylglycerol phosphate phosphatase (n-C16:1) (EC 3.1.3.27), encoded by WP_023275363.1.
- CDP-1,2-dihexadec-9-enoylglycerol + L-Serine => CMP + H+ + Phosphatidylserine (dihexadec-9-enoyl, n-C16:1) in the cytosol. Phosphatidylserine syntase (n-C16:1) (EC 2.7.8.8), encoded by WP_040636776.1.
- H+ + Phosphatidylserine (dihexadec-9-enoyl, n-C16:1) => CO2 + Phosphatidylethanolamine (dihexadec-9enoyl, n-C16:1) in the cytosol. Phosphatidylserine decarboxylase (n-C16:1) (EC 4.1.1.65), encoded by WP_023275584.1.
- H+ + Octadecanoyl-ACP (n-C18:0ACP) + Phosphate => Acyl carrier protein + Octadecanoyl-phosphate (n-C18:0) in the cytosol. Acyl-(acyl carrier protein):phosphate acyltransferase (C18:0), encoded by WP_051350758.1.
- Glycerol 3-phosphate + Octadecanoyl-phosphate (n-C18:0) => 1-octadecanoyl-sn-glycerol 3-phosphate + H+ + Phosphate in the cytosol. Acyl-phosphate:glycerol-3-phosphate acyltransferase (C18:0), encoded by WP_023276716.1.
- 1-octadecanoyl-sn-glycerol 3-phosphate + Octadecanoyl-ACP (n-C18:0ACP) => Acyl carrier protein + 1,2-dioctadecanoyl-sn-glycerol 3-phosphate in the cytosol. 1-octadecanoyl-sn-glycerol 3-phosphate O-acyltransferase (n-C18:0) (EC 2.3.1.51), encoded by WP_023276175.1.
- CTP + H+ + 1,2-dioctadecanoyl-sn-glycerol 3-phosphate => CDP-1,2-dioctadecanoylglycerol + Diphosphate in the cytosol. CDP-diacylglycerol synthetase (n-C18:0) (EC 2.7.7.41), encoded by WP_023274990.1 or WP_023275494.1.
- CDP-1,2-dioctadecanoylglycerol + Glycerol 3-phosphate => CMP + H+ + Phosphatidylglycerophosphate (dioctadecanoyl, n-C18:0) in the cytosol. Phosphatidylglycerol synthase (n-C18:0) (EC 2.7.8.5), encoded by WP_023276717.1.
- H2O + Phosphatidylglycerophosphate (dioctadecanoyl, n-C18:0) => Phosphatidylglycerol (dioctadecanoyl, n-C18:0) + Phosphate in the cytosol. Phosphatidylglycerol phosphate phosphatase (n-C18:0) (EC 3.1.3.27), encoded by WP_023275363.1.
- CDP-1,2-dioctadecanoylglycerol + L-Serine => CMP + H+ + Phosphatidylserine (dioctadecanoyl, n-C18:0) in the cytosol. Phosphatidylserine syntase (n-C18:0) (EC 2.7.8.8), encoded by WP_040636776.1.
- H+ + Phosphatidylserine (dioctadecanoyl, n-C18:0) => CO2 + Phosphatidylethanolamine (dioctadecanoyl, n-C18:0) in the cytosol. Phosphatidylserine decarboxylase (n-C18:0) (EC 4.1.1.65), encoded by WP_023275584.1.
- H+ + Cis-octadec-11-enoyl-[acyl-carrier protein] (n-C18:1) + Phosphate => Acyl carrier protein + Octadecanoyl-phosphate (n-C18:1) in the cytosol. Acyl-(acyl carrier protein):phosphate acyltransferase (C18:1), encoded by WP_051350758.1.
- Glycerol 3-phosphate + Octadecanoyl-phosphate (n-C18:1) => 1-octadec-11-enoyl-sn-glycerol 3-phosphate + H+ + Phosphate in the cytosol. Acyl-phosphate:glycerol-3-phosphate acyltransferase (C18:1), encoded by WP_023276716.1.
- 1-octadec-11-enoyl-sn-glycerol 3-phosphate + Cis-octadec-11-enoyl-[acyl-carrier protein] (n-C18:1) => Acyl carrier protein + 1,2-dioctadec-11-enoyl-sn-glycerol 3-phosphate in the cytosol. 1-octadec-7-enoyl-sn-glycerol 3-phosphate O-acyltransferase (n-C18:1) (EC 2.3.1.51), encoded by WP_023276175.1.
- CTP + H+ + 1,2-dioctadec-11-enoyl-sn-glycerol 3-phosphate => CDP-1,2-dioctadec-11-enoylglycerol + Diphosphate in the cytosol. CDP-diacylglycerol synthetase (n-C18:1) (EC 2.7.7.41), encoded by WP_023274990.1 or WP_023275494.1.
- CDP-1,2-dioctadec-11-enoylglycerol + Glycerol 3-phosphate => CMP + H+ + Phosphatidylglycerophosphate (dioctadec-11-enoyl, n-C18:1) in the cytosol. Phosphatidylglycerol synthase (n-C18:1) (EC 2.7.8.5), encoded by WP_023276717.1.
- H2O + Phosphatidylglycerophosphate (dioctadec-11-enoyl, n-C18:1) => Phosphatidylglycerol (dioctadec-11-enoyl, n-C18:1) + Phosphate in the cytosol. Phosphatidylglycerol phosphate phosphatase (n-C18:1) (EC 3.1.3.27), encoded by WP_023275363.1.
- CDP-1,2-dioctadec-11-enoylglycerol + L-Serine => CMP + H+ + Phosphatidylserine (dioctadec-11-enoyl, n-C18:1) in the cytosol. Phosphatidylserine syntase (n-C18:1) (EC 2.7.8.8), encoded by WP_040636776.1.
- H+ + Phosphatidylserine (dioctadec-11-enoyl, n-C18:1) => CO2 + Phosphatidylethanolamine (dioctadec-11-enoyl, n-C18:1) in the cytosol. Phosphatidylserine decarboxylase (n-C18:1) (EC 4.1.1.65), encoded by WP_023275584.1.
- 1,2-Diacyl-sn-glycerol (didodecanoyl, n-C12:0) + ATP => ADP + H+ + 1,2-didodecanoyl-sn-glycerol 3-phosphate in the cytosol. Diacylglycerol kinase (n-C12:0), no gene assigned.
- 1,2-Diacyl-sn-glycerol (ditetradecanoyl, n-C14:0) + ATP => ADP + H+ + 1,2-ditetradecanoyl-sn-glycerol 3-phosphate in the cytosol. Diacylglycerol kinase (n-C14:0), no gene assigned.
- 1,2-Diacyl-sn-glycerol (ditetradec-7-enoyl, n-C14:1) + ATP => ADP + H+ + 1,2-ditetradec-7-enoyl-sn-glycerol 3-phosphate in the cytosol. Diacylglycerol kinase (n-C14:1), no gene assigned.
- 1,2-Diacyl-sn-glycerol (dihexadecanoyl, n-C16:0) + ATP => ADP + H+ + 1,2-dihexadecanoyl-sn-glycerol 3-phosphate in the cytosol. Diacylglycerol kinase (n-C16:0) (EC 2.7.1.107), no gene assigned.
- 1,2-Diacyl-sn-glycerol (dihexadec-9-enoyl, n-C16:1) + ATP => ADP + H+ + 1,2-dihexadec-9-enoyl-sn-glycerol 3-phosphate in the cytosol. Diacylglycerol kinase (n-C16:1), no gene assigned.
- 1,2-Diacyl-sn-glycerol (dioctadecanoyl, n-C18:0) + ATP => ADP + H+ + 1,2-dioctadecanoyl-sn-glycerol 3-phosphate in the cytosol. Diacylglycerol kinase (n-C18:0), no gene assigned.
- 1,2-Diacyl-sn-glycerol (dioctadec-11-enoyl, n-C18:1) + ATP => ADP + H+ + 1,2-dioctadec-11-enoyl-sn-glycerol 3-phosphate in the cytosol. Diacylglycerol kinase (n-C18:1), no gene assigned.
- Sn-Glycero-3-phosphocholine + H2O => Choline + Glycerol 3-phosphate + H+ in the cytosol. Glycerophosphodiester phosphodiesterase (Glycerophosphocholine) (EC 3.1.4.46), encoded by WP_023276053.1 or WP_023276097.1.
- Dodecanoyl-ACP (n-C12:0ACP) + Glycerol 3-phosphate => 1-dodecanoyl-sn-glycerol 3-phosphate + Acyl carrier protein in the cytosol. Glycerol-3-phosphate acyltransferase (C12:0) (EC 2.3.1.15), encoded by WP_051350758.1.
- Glycerol 3-phosphate + Myristoyl-ACP (n-C14:0ACP) => 1-tetradecanoyl-sn-glycerol 3-phosphate + Acyl carrier protein in the cytosol. Glycerol-3-phosphate acyltransferase (C14:0) (EC 2.3.1.15), encoded by WP_051350758.1.
- Glycerol 3-phosphate + Palmitoyl-ACP (n-C16:0ACP) => 1-hexadecanoyl-sn-glycerol 3-phosphate + Acyl carrier protein in the cytosol. Glycerol-3-phosphate acyltransferase (C16:0) (EC 2.3.1.15), encoded by WP_051350758.1.
- Glycerol 3-phosphate + Cis-hexadec-9-enoyl-[acyl-carrier protein] (n-C16:1) => 1-hexadec-9-enoyl-sn-glycerol 3-phosphate + Acyl carrier protein in the cytosol. Glycerol-3-phosphate acyltransferase (C16:1) (EC 2.3.1.15), encoded by WP_051350758.1.
- Glycerol 3-phosphate + Octadecanoyl-ACP (n-C18:0ACP) => 1-octadecanoyl-sn-glycerol 3-phosphate + Acyl carrier protein in the cytosol. Glycerol-3-phosphate acyltransferase (C18:0) (EC 2.3.1.15), encoded by WP_051350758.1.
- Glycerol 3-phosphate + Cis-octadec-11-enoyl-[acyl-carrier protein] (n-C18:1) => 1-octadec-11-enoyl-sn-glycerol 3-phosphate + Acyl carrier protein in the cytosol. Glycerol-3-phosphate acyltransferase (C18:1) (EC 2.3.1.15), encoded by WP_051350758.1.
- Glycerol 3-phosphate + NAD+ <=> Dihydroxyacetone phosphate + H+ + NADH in the cytosol. Glycerol-3-phosphate dehydrogenase (NAD) (EC 1.1.1.94), encoded by WP_076654131.1.
- Sn-Glycero-3-phosphocholine + H2O => Choline + Glycerol 3-phosphate + H+ in the periplasm. Glycerophosphodiester phosphodiesterase (Glycerophosphocholine) (EC 3.1.4.46), encoded by WP_023276097.1.
- Glycerophosphoserine + H2O => Glycerol 3-phosphate + H+ + L-Serine in the cytosol. Glycerophosphodiester phosphodiesterase (Glycerophosphoserine) (EC 3.1.4.46), encoded by WP_023276097.1.
- Glycerophosphoserine + H2O => Glycerol 3-phosphate + H+ + L-Serine in the periplasm. Glycerophosphodiester phosphodiesterase (Glycerophosphoserine) (EC 3.1.4.46), encoded by WP_023276097.1.
- Glycerophosphoglycerol + H2O => Glycerol + Glycerol 3-phosphate + H+ in the cytosol. Glycerophosphodiester phosphodiesterase (Glycerophosphoglycerol) (EC 3.1.4.46), encoded by WP_023276097.1.
- Glycerophosphoglycerol + H2O => Glycerol + Glycerol 3-phosphate + H+ in the periplasm. Glycerophosphodiester phosphodiesterase (Glycerophosphoglycerol) (EC 3.1.4.46), encoded by WP_023276097.1.
- 2 Phosphatidylglycerol (didodecanoyl, n-C12:0) <=> Cardiolipin (tetradodecanoyl, n-C12:0) + Glycerol in the periplasm. Cardiolipin synthase (periplasmic, n-C12:0), encoded by WP_081700779.1.
- Cardiolipin (tetradodecanoyl, n-C12:0) + H2O => H+ + 1,2-didodecanoyl-sn-glycerol 3-phosphate + Phosphatidylglycerol (didodecanoyl, n-C12:0) in the periplasm. Cardiolipin hydrolase (periplasm, n-C12:0), no gene assigned.
- H2O + 1,2-didodecanoyl-sn-glycerol 3-phosphate => 1,2-Diacyl-sn-glycerol (didodecanoyl, n-C12:0) + Phosphate in the periplasm. Phosphatidate phosphatase (periplasmic, n-C12:0), no gene assigned.
- H2O + 1,2-didodecanoyl-sn-glycerol 3-phosphate => 1-dodecanoyl-sn-glycerol 3-phosphate + Dodecanoate (n-C12:0) + H+ in the periplasm. Phospholipase A2 (phosphatidate, n-C12:0) (periplasm) (EC 3.1.1.4), no gene assigned.
- 1-dodecanoyl-sn-glycerol 3-phosphate + H2O => Dodecanoate (n-C12:0) + Glycerol 3-phosphate + H+ in the periplasm. Lysophospholipase L1 (2-acylglycerophosphotidate, n-C12:0) (periplasm) (EC 3.1.1.5), no gene assigned.
- 2 Phosphatidylglycerol (ditetradecanoyl, n-C14:0) <=> Cardiolipin (tetratetradecanoyl, n-C14:0) + Glycerol in the periplasm. Cardiolipin synthase (periplasmic, n-C14:0), encoded by WP_081700779.1.
- Cardiolipin (tetratetradecanoyl, n-C14:0) + H2O => H+ + 1,2-ditetradecanoyl-sn-glycerol 3-phosphate + Phosphatidylglycerol (ditetradecanoyl, n-C14:0) in the periplasm. Cardiolipin hydrolase (periplasm, n-C14:0), no gene assigned.
- H2O + 1,2-ditetradecanoyl-sn-glycerol 3-phosphate => 1,2-Diacyl-sn-glycerol (ditetradecanoyl, n-C14:0) + Phosphate in the periplasm. Phosphatidate phosphatase (periplasmic, n-C14:0), no gene assigned.
- H2O + 1,2-ditetradecanoyl-sn-glycerol 3-phosphate => 1-tetradecanoyl-sn-glycerol 3-phosphate + H+ + Tetradecanoate (n-C14:0) in the periplasm. Phospholipase A2 (phosphatidate, n-C14:0) (periplasm) (EC 3.1.1.4), no gene assigned.
- 1-tetradecanoyl-sn-glycerol 3-phosphate + H2O => Glycerol 3-phosphate + H+ + Tetradecanoate (n-C14:0) in the periplasm. Lysophospholipase L1 (2-acylglycerophosphotidate, n-C14:0) (periplasm) (EC 3.1.1.5), no gene assigned.
- 2 Phosphatidylglycerol (ditetradec-7-enoyl, n-C14:1) <=> Cardiolipin (tetratetradec-7-enoyl, n-C14:1) + Glycerol in the periplasm. Cardiolipin synthase (periplasmic, n-C14:1), encoded by WP_081700779.1.
- Cardiolipin (tetratetradec-7-enoyl, n-C14:1) + H2O => H+ + 1,2-ditetradec-7-enoyl-sn-glycerol 3-phosphate + Phosphatidylglycerol (ditetradec-7-enoyl, n-C14:1) in the periplasm. Cardiolipin hydrolase (periplasm, n-C14:1), no gene assigned.
- H2O + 1,2-ditetradec-7-enoyl-sn-glycerol 3-phosphate => 1,2-Diacyl-sn-glycerol (ditetradec-7-enoyl, n-C14:1) + Phosphate in the periplasm. Phosphatidate phosphatase (periplasmic, n-C14:1), no gene assigned.
- 2 Phosphatidylglycerol (dihexadecanoyl, n-C16:0) <=> Cardiolipin (tetrahexadecanoyl, n-C16:0) + Glycerol in the periplasm. Cardiolipin synthase (periplasmic, n-C16:0), encoded by WP_081700779.1.
- Cardiolipin (tetrahexadecanoyl, n-C16:0) + H2O => H+ + 1,2-dihexadecanoyl-sn-glycerol 3-phosphate + Phosphatidylglycerol (dihexadecanoyl, n-C16:0) in the periplasm. Cardiolipin hydrolase (periplasm, n-C16:0), no gene assigned.
- H2O + 1,2-dihexadecanoyl-sn-glycerol 3-phosphate => 1,2-Diacyl-sn-glycerol (dihexadecanoyl, n-C16:0) + Phosphate in the periplasm. Phosphatidate phosphatase (periplasmic, n-C16:0) (EC 3.1.3.4), no gene assigned.
- H2O + 1,2-dihexadecanoyl-sn-glycerol 3-phosphate => 1-hexadecanoyl-sn-glycerol 3-phosphate + H+ + Hexadecanoate (n-C16:0) in the periplasm. Phospholipase A2 (phosphatidate, n-C16:0) (periplasm) (EC 3.1.1.4), no gene assigned.
- 1-hexadecanoyl-sn-glycerol 3-phosphate + H2O => Glycerol 3-phosphate + H+ + Hexadecanoate (n-C16:0) in the periplasm. Lysophospholipase L1 (2-acylglycerophosphotidate, n-C16:0) (periplasm) (EC 3.1.1.5), no gene assigned.
- 2 Phosphatidylglycerol (dihexadec-9-enoyl, n-C16:1) <=> Cardiolipin (tetrahexadec-9-enoyl, n-C16:1) + Glycerol in the periplasm. Cardiolipin synthase (periplasmic, n-C16:1), encoded by WP_081700779.1.
- Cardiolipin (tetrahexadec-9-enoyl, n-C16:1) + H2O => H+ + 1,2-dihexadec-9-enoyl-sn-glycerol 3-phosphate + Phosphatidylglycerol (dihexadec-9-enoyl, n-C16:1) in the periplasm. Cardiolipin hydrolase (periplasm, n-C16:1), no gene assigned.
- H2O + 1,2-dihexadec-9-enoyl-sn-glycerol 3-phosphate => 1,2-Diacyl-sn-glycerol (dihexadec-9-enoyl, n-C16:1) + Phosphate in the periplasm. Phosphatidate phosphatase (periplasmic, n-C16:1), no gene assigned.
- H2O + 1,2-dihexadec-9-enoyl-sn-glycerol 3-phosphate => 1-hexadec-9-enoyl-sn-glycerol 3-phosphate + H+ + Hexadecenoate (n-C16:1) in the periplasm. Phospholipase A2 (phosphatidate, n-C16:1) (periplasm), no gene assigned.
- 1-hexadec-9-enoyl-sn-glycerol 3-phosphate + H2O => Glycerol 3-phosphate + H+ + Hexadecenoate (n-C16:1) in the periplasm. Lysophospholipase L1 (2-acylglycerophosphotidate, n-C16:1) (periplasm), no gene assigned.
- 2 Phosphatidylglycerol (dioctadecanoyl, n-C18:0) <=> Cardiolipin (tetraoctadecanoyl, n-C18:0) + Glycerol in the periplasm. Cardiolipin synthase (periplasmic, n-C18:0), encoded by WP_081700779.1.
- Cardiolipin (tetraoctadecanoyl, n-C18:0) + H2O => H+ + 1,2-dioctadecanoyl-sn-glycerol 3-phosphate + Phosphatidylglycerol (dioctadecanoyl, n-C18:0) in the periplasm. Cardiolipin hydrolase (periplasm, n-C18:0), no gene assigned.
- H2O + 1,2-dioctadecanoyl-sn-glycerol 3-phosphate => 1,2-Diacyl-sn-glycerol (dioctadecanoyl, n-C18:0) + Phosphate in the periplasm. Phosphatidate phosphatase (periplasmic, n-C18:0), no gene assigned.
- H2O + 1,2-dioctadecanoyl-sn-glycerol 3-phosphate => 1-octadecanoyl-sn-glycerol 3-phosphate + H+ + Octadecanoate (n-C18:0) in the periplasm. Phospholipase A2 (phosphatidate, n-C18:0) (periplasm) (EC 3.1.1.4), no gene assigned.
- 1-octadecanoyl-sn-glycerol 3-phosphate + H2O => Glycerol 3-phosphate + H+ + Octadecanoate (n-C18:0) in the periplasm. Lysophospholipase L1 (2-acylglycerophosphotidate, n-C18:0) (periplasm) (EC 3.1.1.5), no gene assigned.
- 2 Phosphatidylglycerol (dioctadec-11-enoyl, n-C18:1) <=> Cardiolipin (tetraoctadec-11-enoyl, n-C18:1) + Glycerol in the periplasm. Cardiolipin synthase (periplasmic, n-C18:1), encoded by WP_081700779.1.
- Cardiolipin (tetraoctadec-11-enoyl, n-C18:1) + H2O => H+ + 1,2-dioctadec-11-enoyl-sn-glycerol 3-phosphate + Phosphatidylglycerol (dioctadec-11-enoyl, n-C18:1) in the periplasm. Cardiolipin hydrolase (periplasm, n-C18:1), no gene assigned.
- H2O + 1,2-dioctadec-11-enoyl-sn-glycerol 3-phosphate => 1,2-Diacyl-sn-glycerol (dioctadec-11-enoyl, n-C18:1) + Phosphate in the periplasm. Phosphatidate phosphatase (periplasmic, n-C18:1), no gene assigned.
- H2O + 1,2-dioctadec-11-enoyl-sn-glycerol 3-phosphate => 1-octadec-11-enoyl-sn-glycerol 3-phosphate + H+ + Octadecenoate (n-C18:1) in the periplasm. Phospholipase A2 (phosphatidate, n-C18:1) (periplasm), no gene assigned.
- 1-octadec-11-enoyl-sn-glycerol 3-phosphate + H2O => Glycerol 3-phosphate + H+ + Octadecenoate (n-C18:1) in the periplasm. Lysophospholipase L1 (2-acylglycerophosphotidate, n-C18:1) (periplasm), no gene assigned.
- Sn-Glycero-3-phospho-1-inositol + H2O => Glycerol 3-phosphate + H+ + Myo-Inositol in the cytosol. Glycerophosphodiester phosphodiesterase (Glycerophosphoinositol) (EC 3.1.4.44), encoded by WP_023276097.1.
- Sn-Glycero-3-phospho-1-inositol + H2O => Glycerol 3-phosphate + H+ + Myo-Inositol in the periplasm. Glycerophosphodiester phosphodiesterase (Glycerophosphoinositol) (EC 3.1.4.44), encoded by WP_023276097.1.
- 2-Acyl-sn-glycero-3-phosphoethanolamine (n-C12:0) + H2O => Dodecanoate (n-C12:0) + Sn-Glycero-3-phosphoethanolamine + H+ in the cytosol. Lysophospholipase L2 (2-acylglycerophosphoethanolamine, n-C12:0), no gene assigned.
- Sn-Glycero-3-phosphoethanolamine + H2O => Ethanolamine + Glycerol 3-phosphate + H+ in the cytosol. Glycerophosphodiester phosphodiesterase (Glycerophosphoethanolamine) (EC 3.1.4.46), encoded by WP_023276097.1.
- 2-Acyl-sn-glycero-3-phosphoethanolamine (n-C14:0) + H2O => Sn-Glycero-3-phosphoethanolamine + H+ + Tetradecanoate (n-C14:0) in the cytosol. Lysophospholipase L2 (2-acylglycerophosphoethanolamine, n-C14:0), no gene assigned.
- 2-Acyl-sn-glycero-3-phosphoethanolamine (n-C14:1) + H2O => Sn-Glycero-3-phosphoethanolamine + H+ + Tetradecenoate (n-C14:1) in the cytosol. Lysophospholipase L2 (2-acylglycerophosphoethanolamine, n-C14:1), no gene assigned.
- 2-Acyl-sn-glycero-3-phosphoethanolamine (n-C16:0) + H2O => Sn-Glycero-3-phosphoethanolamine + H+ + Hexadecanoate (n-C16:0) in the cytosol. Lysophospholipase L2 (2-acylglycerophosphoethanolamine, n-C16:0) (EC 3.1.1.5), encoded by WP_023276538.1.
- 2-Acyl-sn-glycero-3-phosphoethanolamine (n-C16:1) + H2O => Sn-Glycero-3-phosphoethanolamine + H+ + Hexadecenoate (n-C16:1) in the cytosol. Lysophospholipase L2 (2-acylglycerophosphoethanolamine, n-C16:1), no gene assigned.
- 2-Acyl-sn-glycero-3-phosphoethanolamine (n-C18:0) + H2O => Sn-Glycero-3-phosphoethanolamine + H+ + Octadecanoate (n-C18:0) in the cytosol. Lysophospholipase L2 (2-acylglycerophosphoethanolamine, n-C18:0) (EC 3.1.1.5), encoded by WP_023276538.1.
- H2O + Phosphatidylglycerophosphate (didodecanoyl, n-C12:0) => Phosphatidylglycerol (didodecanoyl, n-C12:0) + Phosphate in the periplasm. Phosphatidylglycerol phosphate phosphatase (periplasm, n-C14:0) (EC 3.1.3.27), encoded by WP_023275363.1.
- H2O + Phosphatidylglycerophosphate (ditetradecanoyl, n-C14:0) => Phosphatidylglycerol (ditetradecanoyl, n-C14:0) + Phosphate in the periplasm. Phosphatidylglycerol phosphate phosphatase (periplasm, n-C14:0), encoded by WP_023275363.1.
- H2O + Phosphatidylglycerophosphate (ditetradec-7-enoyl, n-C14:1) => Phosphatidylglycerol (ditetradec-7-enoyl, n-C14:1) + Phosphate in the periplasm. Phosphatidylglycerol phosphate phosphatase (periplasm, n-C14:1), encoded by WP_023275363.1.
- H2O + Phosphatidylglycerophosphate (dihexadecanoyl, n-C16:0) => Phosphatidylglycerol (dihexadecanoyl, n-C16:0) + Phosphate in the periplasm. Phosphatidylglycerol phosphate phosphatase (periplasm, n-C16:0) (EC 3.1.3.27), encoded by WP_023275363.1.
- H2O + Phosphatidylglycerophosphate (dihexadec-9-enoyl, n-C16:1) => Phosphatidylglycerol (dihexadec-9-enoyl, n-C16:1) + Phosphate in the periplasm. Phosphatidylglycerol phosphate phosphatase (periplasm, n-C16:1) (EC 3.1.3.27), encoded by WP_023275363.1.
- H2O + Phosphatidylglycerophosphate (dioctadecanoyl, n-C18:0) => Phosphatidylglycerol (dioctadecanoyl, n-C18:0) + Phosphate in the periplasm. Phosphatidylglycerol phosphate phosphatase (periplasm, n-C18:0) (EC 3.1.3.27), encoded by WP_023275363.1.
- H2O + Phosphatidylglycerophosphate (dioctadec-11-enoyl, n-C18:1) => Phosphatidylglycerol (dioctadec-11-enoyl, n-C18:1) + Phosphate in the periplasm. Phosphatidylglycerol phosphate phosphatase (periplasm, n-C18:1) (EC 3.1.3.27), encoded by WP_023275363.1.
- H2O + Phosphatidylethanolamine (didodecanoyl, n-C12:0) => 2-Acyl-sn-glycero-3-phosphoethanolamine (n-C12:0) + Dodecanoate (n-C12:0) + H+ in the periplasm. Phospholipase A1 (phosphatidylethanolamine, n-C12:0) (periplasm), no gene assigned.
- H2O + Phosphatidylethanolamine (ditetradecanoyl, n-C14:0) => 2-Acyl-sn-glycero-3-phosphoethanolamine (n-C14:0) + H+ + Tetradecanoate (n-C14:0) in the periplasm. Phospholipase A1 (phosphatidylethanolamine, n-C14:0) (periplasm), no gene assigned.
- H2O + Phosphatidylethanolamine (ditetradec-7-enoyl, n-C14:1) => 2-Acyl-sn-glycero-3-phosphoethanolamine (n-C14:1) + H+ + Tetradecenoate (n-C14:1) in the periplasm. Phospholipase A1 (phosphatidylethanolamine, n-C14:1) (periplasm), no gene assigned.
- H2O + Phosphatidylethanolamine (dihexadecanoyl, n-C16:0) => 2-Acyl-sn-glycero-3-phosphoethanolamine (n-C16:0) + H+ + Hexadecanoate (n-C16:0) in the periplasm. Phospholipase A1 (phosphatidylethanolamine, n-C16:0) (periplasm) (EC 3.1.1.32), no gene assigned.
- H2O + Phosphatidylethanolamine (dihexadec-9enoyl, n-C16:1) => 2-Acyl-sn-glycero-3-phosphoethanolamine (n-C16:1) + H+ + Hexadecenoate (n-C16:1) in the periplasm. Phospholipase A1 (phosphatidylethanolamine, n-C16:1) (periplasm), no gene assigned.
- H2O + Phosphatidylethanolamine (dioctadecanoyl, n-C18:0) => 2-Acyl-sn-glycero-3-phosphoethanolamine (n-C18:0) + H+ + Octadecanoate (n-C18:0) in the periplasm. Phospholipase A1 (phosphatidylethanolamine, n-C18:0) (periplasm) (EC 3.1.1.32), no gene assigned.
- H2O + Phosphatidylethanolamine (dioctadec-11-enoyl, n-C18:1) => 1-Acyl-sn-glycero-3-phosphoethanolamine (n-C18:1) + H+ + Octadecenoate (n-C18:1) in the periplasm. Phospholipase A2 (phosphatidylethanolamine, n-C18:1) (periplasm), no gene assigned.
- 1-Acyl-sn-glycero-3-phosphoethanolamine (n-C18:1) + H2O => Sn-Glycero-3-phosphoethanolamine + H+ + Octadecenoate (n-C18:1) in the periplasm. Lysophospholipase L1 (2-acylglycerophosphoethanolamine, n-C18:1) (periplasm), no gene assigned.
- Sn-Glycero-3-phosphoethanolamine + H2O => Ethanolamine + Glycerol 3-phosphate + H+ in the periplasm. Glycerophosphodiester phosphodiesterase (Glycerophosphoethanolamine) (EC 3.1.4.46), encoded by WP_023276097.1.

Genes: WP_051350758.1, WP_023276175.1, WP_023276716.1, WP_081700779.1, WP_023274990.1, WP_023275494.1, WP_076654131.1, WP_023276053.1, WP_023276097.1, WP_023276538.1, WP_023275363.1, WP_023276717.1, WP_023275584.1, WP_040636776.1